De Novo Triacylglycerol Biosynthesis TG(18:2(9Z,12Z)/20:4(8Z,11Z,14Z,17Z)/22:1(13Z)) (SMP0090819, PW091839)

Organism: Rattus norvegicus
Category: Metabolite Pathway / Metabolic

Summary:
A triglyceride (TG, triacylglycerol, TAG, or triacylglyceride) is an ester derived from glycerol and three fatty acids. Triglycerides are the main constituents of body fat in humans and other animals, as well as vegetable fat. They are also present in the blood to enable the bidirectional transference of adipose fat and blood glucose from the liver, and are a major component of human skin oils (Wikipedia). De novo biosynthesis of triglycerides is also known as the phosphatidic acid pathway, and it is mainly associated with the liver and adipose tissue. All membrane-localized enzymes are coloured dark green in the image. First, dihydroxyacetone phosphate (or glycerone phosphate) from glycolysis is used by the cytosolic enzyme glycerol-3-phosphate dehydrogenase [NAD(+)] to synthesize sn-glycerol 3-phosphate. Second, the mitochondrial outer membrane enzyme glycerol-3-phosphate acyltransferase esterifies an acyl-group to the sn-1 position of sn-glycerol 3-phosphate to form 1-acyl-sn-glycerol 3-phosphate (lysophosphatidic acid or LPA). The next three steps are localized to the endoplasmic reticulum membrane. The enzyme 1-acyl-sn-glycerol-3-phosphate acyltransferase converts LPA into phosphatidic acid (1,2-diacyl-sn-glycerol 3-phosphate) by esterifying an acyl-group to the sn-2 position of the glycerol backbone. Next, magnesium-dependent phosphatidate phosphatase catalyzes the conversion of phosphatidic acid into diacylglycerol. Last, the enzyme diacylglycerol O-acyltransferase synthesizes triacylglycerol from diacylglycerol and a fatty acyl-CoA.

Reactions and transport:
1. NADH + Dihydroxyacetone phosphate + Hydrogen Ion => NAD + Glycerol 3-phosphate; catalysed by Glycerol-3-phosphate dehydrogenase [NAD(+)], cytoplasmic (Gpd1l)
2. Linoleoyl-CoA + Glycerol 3-phosphate => Coenzyme A + LPA(18:2(9Z,12Z)/0:0); catalysed by Glycerol-3-phosphate acyltransferase 2, mitochondrial (Gpat2)
3. Transport: LPA(18:2(9Z,12Z)/0:0) [Mitochondrial Outer Membrane] => LPA(18:2(9Z,12Z)/0:0) [Endoplasmic Reticulum Membrane]
4. LPA(18:2(9Z,12Z)/0:0) + Eicosatetraenoyl-CoA => Coenzyme A + PA(18:2(9Z,12Z)/20:4(8Z,11Z,14Z,17Z)); catalysed by 1-acylglycerol-3-phosphate O-acyltransferase 1
5. Water + PA(18:2(9Z,12Z)/20:4(8Z,11Z,14Z,17Z)) => DG(18:2(9Z,12Z)/20:4(8Z,11Z,14Z,17Z)/0:0) + Phosphate; catalysed by Lipin 2
6. DG(18:2(9Z,12Z)/20:4(8Z,11Z,14Z,17Z)/0:0) + Erucoyl-CoA => Coenzyme A + TG(18:2(9Z,12Z)/20:4(8Z,11Z,14Z,17Z)/22:1(13Z)); catalysed by Diacylglycerol O-acyltransferase (Dgat1)

Linked pathways:
Glycolysis via Dihydroxyacetone phosphate

Proteins:
Glycerol-3-phosphate dehydrogenase [NAD(+)] (Gpd1l, D3ZAP9); Glycerol-3-phosphate acyltransferase 2, mitochondrial (Gpat2, D3ZI76); 1-acylglycerol-3-phosphate O-acyltransferase 1; Lipin 2; Diacylglycerol O-acyltransferase 1 (Dgat1, Q9ERM3)

Metabolites:
Coenzyme A; DG(18:2(9Z,12Z)/20:4(8Z,11Z,14Z,17Z)/0:0); Dihydroxyacetone phosphate; Eicosatetraenoyl-CoA; Erucoyl-CoA; Glycerol 3-phosphate; Hydrogen Ion; LPA(18:2(9Z,12Z)/0:0); Linoleoyl-CoA; NAD; NADH; PA(18:2(9Z,12Z)/20:4(8Z,11Z,14Z,17Z)); Phosphate; TG(18:2(9Z,12Z)/20:4(8Z,11Z,14Z,17Z)/22:1(13Z)); Water

References:
PMID 15057822, PMID 22673903